Transport, extracellular in Staphylococcus epidermidis BCM HMP0060 (part 2 of 2)
Subsystem of AGORA2 Staphylococcus epidermidis BCM HMP0060, a genome-scale metabolic model of Staphylococcus epidermidis BCM HMP0060, version 2.01. It holds 172 reactions and 134 genes.

85. Transport of Glycylleucine by the Apical Pept1 Amino Acid Transporters (GLYLEUPEPT1tc)
   Glycylleucine [extracellular space] + H+ [extracellular space] => Glycylleucine [cytosol] + H+ [cytosol]
   Genes: HMPREF0789_RS05905 or HMPREF0789_RS05915 or HMPREF0789_RS05910 or HMPREF0789_RS10520

86. Glycyl-L-methionine transport via ABC system (GLYMETabc)
   ATP [cytosol] + Glycyl-L-methionine [extracellular space] + H2O [cytosol] => ADP [cytosol] + Glycyl-L-methionine [cytosol] + H+ [cytosol] + phosphate [cytosol]
   Genes: HMPREF0789_RS05905 or HMPREF0789_RS05915 or HMPREF0789_RS05910 or HMPREF0789_RS10520

87. Glycyl-L-phenylalanine transport via ABC system (GLYPHEabc)
   ATP [cytosol] + Glycylphenylalanine [extracellular space] + H2O [cytosol] => ADP [cytosol] + Glycylphenylalanine [cytosol] + H+ [cytosol] + phosphate [cytosol]
   Genes: HMPREF0789_RS05905 or HMPREF0789_RS05915 or HMPREF0789_RS05910 or HMPREF0789_RS10520

88. Glycyl-L-proline transport via ABC system (GLYPROabc)
   ATP [cytosol] + Glycylproline [extracellular space] + H2O [cytosol] => ADP [cytosol] + Glycylproline [cytosol] + H+ [cytosol] + phosphate [cytosol]
   Genes: HMPREF0789_RS05905 or HMPREF0789_RS05915 or HMPREF0789_RS05910 or HMPREF0789_RS10520

89. Glycyl-L-tyrosine transport via ABC system (GLYTYRabc)
   ATP [cytosol] + Glycyl-L-tyrosine [extracellular space] + H2O [cytosol] => ADP [cytosol] + Glycyl-L-tyrosine [cytosol] + H+ [cytosol] + phosphate [cytosol]
   Genes: HMPREF0789_RS05905 or HMPREF0789_RS05915 or HMPREF0789_RS05910 or HMPREF0789_RS10520

90. Glycine Reversible Transport via Proton Symport (GLYt2r)
   Glycine [extracellular space] + H+ [extracellular space] <=> Glycine [cytosol] + H+ [cytosol]
   Genes: 525374.3.1711_7.peg or 525374.3.378_7.peg or 525374.3.549_7.peg

91. H2O Transport via Diffusion (H2Ot)
   H2O [extracellular space] <=> H2O [cytosol]

92. Heme transport via ABC system (HEMEti), EC 3.6.3.41
   ATP [cytosol] + H2O [cytosol] + Protoheme [extracellular space] => ADP [cytosol] + H+ [cytosol] + Protoheme [cytosol] + phosphate [cytosol]
   Genes: HMPREF0789_RS07925 and HMPREF0789_RS07920 and HMPREF0789_RS07915

93. Mercury (Hg+2) ABC transporter (HG2abc)
   ATP [cytosol] + H2O [cytosol] + Hg2+ [cytosol] => ADP [cytosol] + H+ [cytosol] + Hg2+ [extracellular space] + phosphate [cytosol]
   Genes: HMPREF0789_RS00130 or HMPREF0789_RS10820

94. Transport of L-Histidine by Y+ Transporter (HISCAT1)
   L-histidine [cytosol] <=> L-histidine [extracellular space]
   Genes: 525374.3.650_16.peg

95. Hydroxymethylpyrimidine transport via ABC (HMPyrABC)
   4-Amino-5-hydroxymethyl-2-methylpyrimidine [extracellular space] + ATP [cytosol] + H2O [cytosol] => 4-Amino-5-hydroxymethyl-2-methylpyrimidine [cytosol] + ADP [cytosol] + H+ [cytosol] + phosphate [cytosol]
   Genes: 525374.3.1077_28.peg or 525374.3.1078_29.peg

96. L-isoleucine reversible transport via proton symport (ILEt2r)
   H+ [extracellular space] + L-isoleucine [extracellular space] <=> H+ [cytosol] + L-isoleucine [cytosol]
   Genes: HMPREF0789_RS03595 or HMPREF0789_RS10475 or HMPREF0789_RS07200

97. Transport of L-Isoleucine  via Sodium Symport (ILEt4)
   L-isoleucine [extracellular space] + Sodium [extracellular space] => L-isoleucine [cytosol] + Sodium [cytosol]
   Genes: 525374.3.131_27.peg or 525374.3.1450_27.peg

98. Indole-3-pyruvate decarboxylase (INDPYRD), EC 4.1.1.43, 4.1.1.74
   H+ + Indolepyruvate <=> CO2 + indol-3-ylacetaldehyde  (cytosol)
   Genes: HMPREF0789_RS09910

99. Inosine Transport in via Proton Symport, Reversible (INSt2)
   H+ [extracellular space] + Inosine [extracellular space] <=> H+ [cytosol] + Inosine [cytosol]
   Genes: HMPREF0789_RS07845

100. Lactose transport via PEP:Pyr PTS (LACpts), EC 2.8.3.1
   Lactose [extracellular space] + Phosphoenolpyruvate [cytosol] => Lactose 6-phosphate [cytosol] + Pyruvate [cytosol]
   Genes: HMPREF0789_RS07990 or HMPREF0789_RS07995 or HMPREF0789_RS07990

101. L-leucine reversible transport via proton symport (LEUt2r)
   H+ [extracellular space] + L-leucine [extracellular space] <=> H+ [cytosol] + L-leucine [cytosol]
   Genes: HMPREF0789_RS10475 or HMPREF0789_RS03595 or HMPREF0789_RS07200

102. Transport of L-Leucine via Sodium Symport (LEUt4)
   L-leucine [extracellular space] + Sodium [extracellular space] => L-leucine [cytosol] + Sodium [cytosol]
   Genes: 525374.3.131_27.peg or 525374.3.1450_27.peg

103. L-Lactate Reversible Transport via Proton Symport (L_LACt2r)
   H+ [extracellular space] + L-lactate [extracellular space] <=> H+ [cytosol] + L-lactate [cytosol]
   Genes: EQW00_RS02930 or HMPREF0789_RS08745

104. na1[c]/malate symporter (MALNAt)
   L-malate [extracellular space] + Sodium [extracellular space] <=> L-malate [cytosol] + Sodium [cytosol]
   Genes: HMPREF0789_RS10305

105. L-malate reversible transport via proton symport (MALt2r)
   H+ [extracellular space] + L-malate [extracellular space] <=> H+ [cytosol] + L-malate [cytosol]
   Genes: HMPREF0789_RS10305

106. maltose transport via ABC system (MALTabc), EC 3.6.3.19
   ATP [cytosol] + H2O [cytosol] + Maltose [extracellular space] => ADP [cytosol] + H+ [cytosol] + Maltose [cytosol] + phosphate [cytosol]

107. maltose transport via PEP:Pyr PTS (MALTpts)
   Maltose [extracellular space] + Phosphoenolpyruvate [cytosol] => Maltose 6-phosphate [cytosol] + Pyruvate [cytosol]
   Genes: HMPREF0789_RS05065 and unknown genes

108. Mannose-6-phosphate transport via phosphate antiport (MAN6Pt6_2)
   D-Mannose 6-phosphate [extracellular space] + 2 phosphate [cytosol] => D-Mannose 6-phosphate [cytosol] + 2 phosphate [extracellular space]
   Genes: HMPREF0789_RS10670

109. mannose transport via ABC transporter (MANabc)
   ATP [cytosol] + H2O [cytosol] + D-Mannose [extracellular space] => ADP [cytosol] + H+ [cytosol] + D-Mannose [cytosol] + phosphate [cytosol]

110. D-mannose transport via PEP:Pyr PTS (MANpts)
   D-Mannose [extracellular space] + Phosphoenolpyruvate [cytosol] => D-Mannose 6-phosphate [cytosol] + Pyruvate [cytosol]
   Genes: unknown gene and HMPREF0789_RS10030 and HMPREF0789_RS05065 and HMPREF0789_RS10030 and HMPREF0789_RS10030

111. L-methionyl-L-alanine transport via ABC system (METALAabc)
   ATP [cytosol] + H2O [cytosol] + L-methionyl-L-alanine [extracellular space] => ADP [cytosol] + H+ [cytosol] + L-methionyl-L-alanine [cytosol] + phosphate [cytosol]
   Genes: HMPREF0789_RS05905 or HMPREF0789_RS05915 or HMPREF0789_RS05910 or HMPREF0789_RS10520

112. D-methionine transport via ABC system (METDabc)
   ATP [cytosol] + H2O [cytosol] + D-Methionine [extracellular space] => ADP [cytosol] + H+ [cytosol] + D-Methionine [cytosol] + phosphate [cytosol]
   Genes: (HMPREF0789_RS11750 or HMPREF0789_RS06280) and unknown gene and (EQW00_RS09615 or HMPREF0789_RS11755 or HMPREF0789_RS06275 or WP_001829383.1)

113. L-methionine S-oxide transport via ABC system (METSOX1abc)
   ATP [cytosol] + H2O [cytosol] + L-Methionine Sulfoxide [extracellular space] => ADP [cytosol] + H+ [cytosol] + L-Methionine Sulfoxide [cytosol] + phosphate [cytosol]
   Genes: unknown gene and (HMPREF0789_RS06280 or HMPREF0789_RS11750) and (WP_001829383.1 or HMPREF0789_RS06275 or HMPREF0789_RS11755 or EQW00_RS09615)

114. L-methionine R-oxide transport via ABC system (METSOX2abc)
   ATP [cytosol] + H2O [cytosol] + L-methionine-R-sulfoxide [extracellular space] => ADP [cytosol] + H+ [cytosol] + L-methionine-R-sulfoxide [cytosol] + phosphate [cytosol]
   Genes: (HMPREF0789_RS06275 or WP_001829383.1 or EQW00_RS09615 or HMPREF0789_RS11755) and (HMPREF0789_RS06280 or HMPREF0789_RS11750) and unknown gene

115. L-methionine transport via ABC system (METabc)
   ATP [cytosol] + H2O [cytosol] + L-methionine [extracellular space] => ADP [cytosol] + H+ [cytosol] + L-methionine [cytosol] + phosphate [cytosol]
   Genes: 525374.3.17_25.peg

116. L-methionine reversible transport via proton symport (METt2r)
   H+ [extracellular space] + L-methionine [extracellular space] <=> H+ [cytosol] + L-methionine [cytosol]
   Genes: 525374.3.641.peg

117. Menaquinone Secretion/ Uptake (Menaquinone 8) (MK8t)
   Menaquinone 8 [cytosol] <=> Menaquinone 8 [extracellular space]

118. mannitol transport via PEP:Pyr PTS (MNLpts)
   D-Mannitol [extracellular space] + Phosphoenolpyruvate [cytosol] => D-Mannitol 1-phosphate [cytosol] + Pyruvate [cytosol]
   Genes: unknown genes and HMPREF0789_RS05065 and unknown gene

119. manganese transport via ABC system (MNabc), EC 3.6.3.35
   ATP [cytosol] + H2O [cytosol] + Mn2+ [extracellular space] => ADP [cytosol] + H+ [cytosol] + Mn2+ [cytosol] + phosphate [cytosol]
   Genes: HMPREF0789_RS07280 and unknown gene and HMPREF0789_RS07275 and HMPREF0789_RS07270

120. manganese transport in via proton symport (MNt2)
   H+ [extracellular space] + Mn2+ [extracellular space] => H+ [cytosol] + Mn2+ [cytosol]
   Genes: HMPREF0789_RS04960

121. Menaquinone 7 secretion (MQN7te)
   Menaquinone 7 [cytosol] => Menaquinone 7 [extracellular space]

122. Nicotinic acid transport by proton symport reversible (NACt2r)
   H+ [cytosol] + Nicotinate [cytosol] <=> H+ [extracellular space] + Nicotinate [extracellular space]

123. sodium transport out via proton antiport (NAt3)
   H+ [extracellular space] + Sodium [cytosol] => H+ [cytosol] + Sodium [extracellular space]
   Genes: HMPREF0789_RS09295 or (HMPREF0789_RS07285 or HMPREF0789_RS05825) or ((HMPREF0789_RS05825 or HMPREF0789_RS07285) and (HMPREF0789_RS08415 or nhaC))

124. Transport of Ammonium ion (NH4tb), EC 3.2.1.18
   Ammonium [extracellular space] <=> Ammonium [cytosol]

125. nitrate transport in via nitrite antiport (NO3t7)
   Nitrite [cytosol] + Nitrate [extracellular space] => Nitrite [extracellular space] + Nitrate [cytosol]
   Genes: 525374.3.581_15.peg

126. O2 transport in via diffusion (O2t5i)
   O2 [extracellular space] => O2 [cytosol]

127. Oxalate secretion by diffusion (OXAte)
   oxalate(2-) [cytosol] => oxalate(2-) [extracellular space]

128. Lead (Pb+2) ABC transporter (PBt)
   ATP [cytosol] + H2O [cytosol] + Lead [cytosol] => ADP [cytosol] + H+ [cytosol] + Lead [extracellular space] + phosphate [cytosol]
   Genes: HMPREF0789_RS00130 or HMPREF0789_RS10820

129. pimelate transport via diffusion, reversible (PIMEtr)
   Pimelate [extracellular space] <=> Pimelate [cytosol]

130. phosphate transport via ABC system (PIabc), EC 3.6.3.27
   ATP [cytosol] + H2O [cytosol] + phosphate [extracellular space] => ADP [cytosol] + H+ [cytosol] + 2 phosphate [cytosol]
   Genes: HMPREF0789_RS03705 and HMPREF0789_RS03690 and HMPREF0789_RS03700 and HMPREF0789_RS03695

131. Transport of Orthophosphate (PIt6b), EC 3.2.1.18
   H+ [extracellular space] + phosphate [extracellular space] <=> H+ [cytosol] + phosphate [cytosol]
   Genes: HMPREF0789_RS07155

132. Pantothenate sodium symporter (PNTOt4)
   Sodium [extracellular space] + (R)-Pantothenate [extracellular space] => Sodium [cytosol] + (R)-Pantothenate [cytosol]
   Genes: 525374.3.2149_1.peg

133. Diphosphate export via proton symport (PPIt2e)
   H+ [cytosol] + Diphosphate [cytosol] => H+ [extracellular space] + Diphosphate [extracellular space]
   Genes: HMPREF0789_RS07155

134. proline transporter (PROt4r)
   Sodium [extracellular space] + L-proline [extracellular space] <=> Sodium [cytosol] + L-proline [cytosol]
   Genes: HMPREF0789_RS01355

135. Putrescine-ABC transport (PTRCabc), EC 3.6.3.31
   ATP [cytosol] + H2O [cytosol] + Putrescine [extracellular space] => ADP [cytosol] + H+ [cytosol] + phosphate [cytosol] + Putrescine [cytosol]
   Genes: unknown genes and HMPREF0789_RS04990 and HMPREF0789_RS04980 and HMPREF0789_RS04975 and HMPREF0789_RS04985

136. Pyridoxal transport via ECF transporter (PYDXabc)
   ATP [cytosol] + H2O [cytosol] + Pyridoxal [extracellular space] => ADP [cytosol] + H+ [cytosol] + phosphate [cytosol] + Pyridoxal [cytosol]

137. riboflavin transport in via proton symport reversible (RIBFLVt2r)
   H+ [extracellular space] + Riboflavin [extracellular space] <=> H+ [cytosol] + Riboflavin [cytosol]
   Genes: HMPREF0789_RS03270

138. salicin transport via PEP:Pyr PTS (SALCpts)
   Phosphoenolpyruvate [cytosol] + Salicin [extracellular space] => Pyruvate [cytosol] + Salicin 6-phosphate [cytosol]
   Genes: unknown genes and HMPREF0789_RS05065 and unknown genes

139. D sorbitol transport via PEPPyr PTS (SBTpts)
   Phosphoenolpyruvate [cytosol] + D-glucitol [extracellular space] => Pyruvate [cytosol] + D-Sorbitol 6-phosphate [cytosol]
   Genes: HMPREF0789_RS05065 and unknown genes

140. L-serine reversible transport via proton symport (SERt2r)
   H+ [extracellular space] + L-serine [extracellular space] <=> H+ [cytosol] + L-serine [cytosol]
   Genes: HMPREF0789_RS02380 or HMPREF0789_RS09005 or HMPREF0789_RS09565 or WP_001830761.1

141. Siroheme transport via ABC system (SHEMEabc)
   ATP [cytosol] + H2O [cytosol] + Siroheme [extracellular space] => ADP [cytosol] + H+ [cytosol] + phosphate [cytosol] + Siroheme [cytosol]

142. sulfate transport in via proton symport (SO4t2)
   H+ [extracellular space] + sulfate [extracellular space] <=> H+ [cytosol] + sulfate [cytosol]
   Genes: HMPREF0789_RS01045 or WP_000229534.1

143. spermidine transport via ABC system (SPMDabc), EC 3.6.3.31
   ATP [cytosol] + H2O [cytosol] + Spermidine [extracellular space] => ADP [cytosol] + H+ [cytosol] + phosphate [cytosol] + Spermidine [cytosol]
   Genes: unknown genes and HMPREF0789_RS04990 and HMPREF0789_RS04980 and HMPREF0789_RS04975 and HMPREF0789_RS04985

144. succinate transport via proton symport (SUCCt2r)
   H+ [extracellular space] + Succinate [extracellular space] <=> H+ [cytosol] + Succinate [cytosol]

145. sucrose transport via PEP:Pyr PTS (SUCpts), EC 2.7.1.69
   Phosphoenolpyruvate [cytosol] + Sucrose [extracellular space] => Pyruvate [cytosol] + Sucrose 6-phosphate [cytosol]
   Genes: unknown gene and HMPREF0789_RS08810 and HMPREF0789_RS05065 and HMPREF0789_RS08810

146. Thymidine Transport in via Proton Symport Reversible (THMDt2r)
   H+ [extracellular space] + Thymidine [extracellular space] <=> H+ [cytosol] + Thymidine [cytosol]
   Genes: HMPREF0789_RS07845

147. thiamine transport via ABC system (THMabc)
   ATP [cytosol] + H2O [cytosol] + Thiamin [extracellular space] => ADP [cytosol] + H+ [cytosol] + phosphate [cytosol] + Thiamin [cytosol]
   Genes: 525374.3.163_23.peg

148. L-threonine reversible transport via proton symport (THRt2r)
   H+ [extracellular space] + L-threonine [extracellular space] <=> H+ [cytosol] + L-threonine [cytosol]

149. trehalose transport via PEP:Pyr PTS (TREpts), EC 2.7.1.69
   Phosphoenolpyruvate [cytosol] + Trehalose [extracellular space] => Pyruvate [cytosol] + alpha,alpha-Trehalose 6-phosphate [cytosol]
   Genes: unknown genes and HMPREF0789_RS05065

150. uracil transport in via proton symport (URAt2)
   H+ [extracellular space] + uracil [extracellular space] => H+ [cytosol] + uracil [cytosol]
   Genes: HMPREF0789_RS04615 or EQW00_RS08245

151. Urea Transport via Facilitate Diffusion (UREAt)
   Urea [extracellular space] <=> Urea [cytosol]
   Genes: HMPREF0789_RS08355

152. Uridine Transport in via Proton Symport Reversible (URIt2r)
   H+ [extracellular space] + Uridine [extracellular space] <=> H+ [cytosol] + Uridine [cytosol]
   Genes: HMPREF0789_RS07845

153. L-valine reversible transport via proton symport (VALt2r)
   H+ [extracellular space] + L-valine [extracellular space] <=> H+ [cytosol] + L-valine [cytosol]
   Genes: HMPREF0789_RS10475 or HMPREF0789_RS03595 or HMPREF0789_RS07200

154. L-Valine Transport in via Sodium Symport (VALt4)
   Sodium [extracellular space] + L-valine [extracellular space] => Sodium [cytosol] + L-valine [cytosol]
   Genes: 525374.3.131_27.peg or 525374.3.1450_27.peg

155. xanthine transport in via proton symport (XANt2)
   H+ [extracellular space] + Xanthine [extracellular space] => H+ [cytosol] + Xanthine [cytosol]
   Genes: 525374.3.207.peg

156. Major Facilitator (Mfs) Tcdb:2.A.18.6.3 (r1144)
   L-glutamate [extracellular space] + Sodium [extracellular space] => L-glutamate [cytosol] + Sodium [cytosol]
   Genes: HMPREF0789_RS08645

157. Y+Lat2 Utilized Transport (r1667)
   L-arginine [extracellular space] + Ornithine [cytosol] <=> L-arginine [cytosol] + Ornithine [extracellular space]
   Genes: 525374.3.141.peg or 525374.3.300.peg or 525374.3.44.peg

158. Major Facilitator(MFS) TCDB:2.A.1.14.6 (r2137)
   Chloride [extracellular space] <=> Chloride [cytosol]

159. 7-Aminoclonazepam transport, reversible, hypothetical reaction (t7ACZP)
   7-Aminoclonazepam [extracellular space] <=> 7-Aminoclonazepam [cytosol]

160. 7-Amino Nitrozepam transport, reversible, hypothetical reaction (tANZP)
   7-Amino Nitrozepam [extracellular space] <=> 7-Amino Nitrozepam [cytosol]

161. Chloramphenicol transport, reversible, hypothetical reaction (tCAP)
   Chloramphenicol [extracellular space] <=> Chloramphenicol [cytosol]

162. Clonazepam transport, reversible, hypothetical reaction (tCZP)
   Clonazepam [extracellular space] <=> Clonazepam [cytosol]

163. Nitrosochloramphenicol transport, reversible, hypothetical reaction (tNCAP)
   Nitrosochloramphenicol [extracellular space] <=> Nitrosochloramphenicol [cytosol]

164. Nitrazepam transport, reversible, hypothetical reaction (tNZP)
   Nitrazepam, Benzalin, Neozepam [extracellular space] <=> Nitrazepam, Benzalin, Neozepam [cytosol]

165. Copper transport via ABC system (Cuabc), EC 3.6.3.4
   ATP [cytosol] + Cu2+ [extracellular space] + H2O [cytosol] => ADP [cytosol] + Cu2+ [cytosol] + H+ [cytosol] + phosphate [cytosol]
   Genes: HMPREF0789_RS00130 or HMPREF0789_RS10820 or EQW00_RS00700 or HMPREF0789_RS09530

166. Copper export via ATPase (Cut1), EC 3.6.3, 3.6.3.4
   ATP [cytosol] + Cu2+ [cytosol] + H2O [cytosol] => ADP [cytosol] + Cu2+ [extracellular space] + H+ [cytosol] + phosphate [cytosol]
   Genes: EQW00_RS00700 or HMPREF0789_RS10820 or HMPREF0789_RS09530 or HMPREF0789_RS00130

167. Folate Transport by ABCa11 (FOLABCCte)
   ATP [cytosol] + Folate [cytosol] + H2O [cytosol] => ADP [cytosol] + Folate [extracellular space] + H+ [cytosol] + phosphate [cytosol]
   Genes: 525374.3.742_27.peg or 525374.3.743_27.peg or 525374.3.744_26.peg

168. Folate transport via ECF transporter (FOLabc)
   ATP [cytosol] + Folate [extracellular space] + H2O [cytosol] => ADP [cytosol] + Folate [cytosol] + H+ [cytosol] + phosphate [cytosol]

169. magnesium transport via ABC system (MG2abc), EC 3.6.3.2
   ATP [cytosol] + H2O [cytosol] + magnesium [extracellular space] => ADP [cytosol] + H+ [cytosol] + magnesium [cytosol] + phosphate [cytosol]

170. magnesium transport in/out via permease (no H+) (MGt5)
   magnesium [cytosol] <=> magnesium [extracellular space]
   Genes: WP_001829287.1 or (HMPREF0789_RS08805 or HMPREF0789_RS08655)

171. D-ribose transport out via ABC system (RIBABCte)
   ATP [cytosol] + H2O [cytosol] + D-ribose [cytosol] => ADP [cytosol] + H+ [cytosol] + phosphate [cytosol] + D-ribose [extracellular space]
   Genes: unknown gene and HMPREF0789_RS09380 and unknown genes

172. D-ribose transport via ABC system (RIBabc), EC 3.6.3.17
   ATP [cytosol] + H2O [cytosol] + D-ribose [extracellular space] => ADP [cytosol] + H+ [cytosol] + phosphate [cytosol] + D-ribose [cytosol]
   Genes: unknown genes and HMPREF0789_RS09380) or HMPREF0789_RS09385